367737.6 (emmamglass/PATHGENN): beta-Alanine metabolism
Organism: Aliarcobacter butzleri RM4018
3 reactions and 4 genes.
The model file names no subsystems; reactions are grouped by the subsystem or pathway that their identifiers have in BiGG, VMH, KEGG or MetaCyc, so a group may be only a fragment of its pathway.
Identifiers like abu:Abu_0428 are KEGG genes, often of other species, which seem to stand in for this genome's matching genes.

1. L-Aspartate 1-Carboxy-Lyase (Beta-Alanine-Forming) (rxn00346_c), EC 4.1.1.11, 4.1.1.15
   L-Aspartate + H+ -> beta-Alanine + CO2  (cytosol)
   Genes: abu:Abu_0428 or hey:MWE_1561

2. Pantoate:Beta-Alanine Ligase (Amp-Forming) (rxn35352_c), EC 6.3.2.1
   ATP + beta-Alanine + Pantoate -> PAN + PPi + AMP + 2 H+  (cytosol)
   Genes: abu:Abu_0215

3. Malonyl-CoA Decarboxylase (rxn32740_c), EC 4.1.1.9
   H+ + Malonyl-CoA -> CO2 + Acetyl-CoA  (cytosol)
   Genes: sme:SMa0151